# Cardiolipin Biosynthesis CL(18:0/20:5(5Z,8Z,11Z,14Z,17Z)/22:6(4Z,7Z,10Z,13Z,16Z,19Z)/16:1(9Z)) (SMP0651183)

Organism: Rattus norvegicus
Category: Metabolite Pathway / Metabolic

## Description
Cardiolipin (CL) is an important component of the inner mitochondrial membrane where it constitutes about 20% of the total lipid composition. It is essential for the optimal function of numerous enzymes that are involved in mitochondrial energy metabolism (Wikipedia). Cardiolipin biosynthesis occurs mainly in the mitochondria, but there also exists an alternative synthesis route for CDP-diacylglycerol that takes place in the endoplasmic reticulum. This second route may supplement this pathway. All membrane-localized enzymes are coloured dark green in the image. First, dihydroxyacetone phosphate (or glycerone phosphate) from glycolysis is used by the cytosolic enzyme glycerol-3-phosphate dehydrogenase [NAD(+)] to synthesize sn-glycerol 3-phosphate. Second, the mitochondrial outer membrane enzyme glycerol-3-phosphate acyltransferase esterifies an acyl-group to the sn-1 position of sn-glycerol 3-phosphate to form 1-acyl-sn-glycerol 3-phosphate (lysophosphatidic acid or LPA). Third, the enzyme 1-acyl-sn-glycerol-3-phosphate acyltransferase converts LPA into phosphatidic acid (PA or 1,2-diacyl-sn-glycerol 3-phosphate) by esterifying an acyl-group to the sn-2 position of the glycerol backbone. PA is then transferred to the inner mitochondrial membrane to continue cardiolipin synthesis. Fourth, magnesium-dependent phosphatidate cytidylyltransferase catalyzes the conversion of PA into CDP-diacylglycerol. Fifth, CDP-diacylglycerol--glycerol-3-phosphate 3-phosphatidyltransferase synthesizes phosphatidylglycerophosphate (PGP). Sixth, phosphatidylglycerophosphatase and protein-tyrosine phosphatase dephosphorylates PGP to form phosphatidylglycerol (PG). Last, cardiolipin synthase catalyzes the synthesis of cardiolipin by transferring a phosphatidyl group from a second CDP-diacylglycerol to PG. It requires a divalent metal cation cofactor.

## References
PMID 15057822, PMID 22673903, PMID 15489334, PMID 15632090